Pathway: Biosynthesis of cofactors - Sulfolobales archaeon HS-7
KEGG pathway sahs01240
Organism: Sulfolobales archaeon HS-7 (Prokaryotes > Archaea > Thermoproteota > unclassified Sulfolobales)
Genes are placed on KEGG's reference pathway by orthology. The organism may not use every step.
Class: Pathway map

[De novo pyrimidine biosynthesis, glutamine (+ PRPP) => UMP (module M00051, complete in this genome)]
1) L-Glutamine => Carbamoyl phosphate. 2 ATP + L-Glutamine + HCO3- + H2O <=> 2 ADP + Orthophosphate + L-Glutamate + Carbamoyl phosphate (R00575, EC 6.3.5.5). Catalysed by carbamoyl-phosphate synthase large subunit: HS7_08420; carbamoyl-phosphate synthase small subunit: HS7_08430.
2) Carbamoyl phosphate => N-Carbamoyl-L-aspartate. Carbamoyl phosphate + L-Aspartate <=> Orthophosphate + N-Carbamoyl-L-aspartate (R01397, EC 2.1.3.2). Catalysed by aspartate carbamoyltransferase catalytic subunit: HS7_09390; aspartate carbamoyltransferase regulatory subunit: HS7_09400.
3) N-Carbamoyl-L-aspartate => (S)-Dihydroorotate. (S)-Dihydroorotate + H2O <=> N-Carbamoyl-L-aspartate (R01993, EC 3.5.2.3). Catalysed by dihydroorotase: pyrC (HS7_09420).
4) (S)-Dihydroorotate => Orotate. (S)-Dihydroorotate + Fumarate <=> Orotate + Succinate (R01867, EC 1.3.98.1). Catalysed by dihydroorotate dehydrogenase (fumarate): HS7_09430.
5) Orotate + 5-Phospho-alpha-D-ribose 1-diphosphate => Orotidine 5'-phosphate. Orotidine 5'-phosphate + Diphosphate <=> Orotate + 5-Phospho-alpha-D-ribose 1-diphosphate (R01870, EC 2.4.2.10). Catalysed by orotate phosphoribosyltransferase: HS7_09380.
6) Orotidine 5'-phosphate => UMP. Orotidine 5'-phosphate <=> UMP + CO2 (R00965, EC 4.1.1.23). Catalysed by orotidine-5'-phosphate decarboxylase: HS7_09370.

[Pyrimidine ribonucleotide biosynthesis, UMP => UDP/UTP,CDP/CTP (module M00052, complete in this genome)]
1) UMP <=> UDP. ATP + UMP <=> ADP + UDP (R00158, EC 2.7.4.22). Catalysed by uridylate kinase: HS7_07170.
2) UDP <=> UTP. ATP + UDP <=> ADP + UTP (R00156, EC 2.7.4.6). Catalysed by nucleoside-diphosphate kinase: HS7_06790.
3) UTP => CTP. ATP + UTP + Ammonia <=> ADP + Orthophosphate + CTP (R00571, EC 6.3.4.2). Catalysed by CTP synthase: pyrG (HS7_20920). Alternatively: ATP + UTP + L-Glutamine + H2O <=> ADP + Orthophosphate + CTP + L-Glutamate (R00573, EC 6.3.4.2). Catalysed by CTP synthase: pyrG.
4) CTP <=> CDP. ATP + CDP <=> ADP + CTP (R00570, EC 2.7.4.6). Catalysed by nucleoside-diphosphate kinase: HS7_06790.

[Molybdenum cofactor biosynthesis, GTP => molybdenum cofactor (module M00880, complete in this genome)]
1) GTP => (8S)-3',8-Cyclo-7,8-dihydroguanosine 5'-triphosphate. GTP + S-Adenosyl-L-methionine + Reduced acceptor <=> (8S)-3',8-Cyclo-7,8-dihydroguanosine 5'-triphosphate + 5'-Deoxyadenosine + L-Methionine + Acceptor (R09394, EC 4.1.99.22). Catalysed by GTP 3',8-cyclase: HS7_18770.
2) (8S)-3',8-Cyclo-7,8-dihydroguanosine 5'-triphosphate => Precursor Z. (8S)-3',8-Cyclo-7,8-dihydroguanosine 5'-triphosphate + H2O <=> Precursor Z + Diphosphate (R11372, EC 4.6.1.17). Catalysed by cyclic pyranopterin monophosphate synthase: HS7_19720.
3) Precursor Z => Molybdopterin. Precursor Z + 2 Thiocarboxy-[sulfur-carrier protein] <=> Molybdopterin + 2 Sulfur-carrier protein (R09395, EC 2.8.1.12). Catalysed by MoaE-MoaD fusion protein: HS7_16630.
4) Molybdopterin => Adenylated molybdopterin. ATP + Molybdopterin <=> Diphosphate + Adenylated molybdopterin (R09726, EC 2.7.7.75). Catalysed by molybdopterin adenylyltransferase: HS7_04010.
5) Adenylated molybdopterin => Molybdoenzyme molybdenum cofactor. Adenylated molybdopterin + Molybdate <=> Molybdoenzyme molybdenum cofactor + AMP + H2O (R09735, EC 2.10.1.1). Catalysed by molybdopterin molybdotransferase: HS7_16650.

[Siroheme biosynthesis, glutamyl-tRNA => siroheme (module M00846, partly present)]
1) L-Glutamyl-tRNA(Glu) => (S)-4-Amino-5-oxopentanoate. L-Glutamyl-tRNA(Glu) + NADPH + H+ <=> (S)-4-Amino-5-oxopentanoate + tRNA(Glu) + NADP+ (R04109, EC 1.2.1.70). Catalysed by glutamyl-tRNA reductase: HS7_17210.
2) (S)-4-Amino-5-oxopentanoate => 5-Aminolevulinate. 5-Aminolevulinate <=> (S)-4-Amino-5-oxopentanoate (R02272, EC 5.4.3.8). Catalysed by glutamate-1-semialdehyde 2,1-aminomutase: HS7_17230.
3) 5-Aminolevulinate => Porphobilinogen. 2 5-Aminolevulinate <=> Porphobilinogen + 2 H2O (R00036, EC 4.2.1.24). Catalysed by porphobilinogen synthase: HS7_17220.
4) Porphobilinogen => Hydroxymethylbilane. 4 Porphobilinogen + H2O <=> Hydroxymethylbilane + 4 Ammonia (R00084, EC 2.5.1.61). Catalysed by hydroxymethylbilane synthase: HS7_17240.
5) Hydroxymethylbilane => Uroporphyrinogen III. Hydroxymethylbilane <=> Uroporphyrinogen III + H2O (R03165, EC 4.2.1.75). Catalysed by uroporphyrinogen-III synthase: HS7_17250.
6) Uroporphyrinogen III => Precorrin 2. 2 S-Adenosyl-L-methionine + Uroporphyrinogen III <=> 2 S-Adenosyl-L-homocysteine + Precorrin 2 (R03194, EC 2.1.1.107). Catalysed by uroporphyrin-III C-methyltransferase: HS7_16130.
7) Precorrin 2 => Sirohydrochlorin. Precorrin 2 + NAD+ <=> Sirohydrochlorin + NADH + H+ (R03947, EC 1.3.1.76). Catalysed by precorrin-2 dehydrogenase: HS7_17200.
8) Sirohydrochlorin => Siroheme. Reaction R02864. No gene is listed for this step.

[Riboflavin biosynthesis, fungi, GTP => riboflavin/FMN/FAD (module M00911, partly present)]
1) GTP => 2,5-Diamino-6-(5-phospho-D-ribosylamino)pyrimidin-4(3H)-one. Reaction R00425. No gene is listed for this step.
2) 2,5-Diamino-6-(5-phospho-D-ribosylamino)pyrimidin-4(3H)-one => 2,5-Diamino-6-(5-phospho-D-ribitylamino)pyrimidin-4(3H)-one. 2,5-Diamino-6-(5-phospho-D-ribosylamino)pyrimidin-4(3H)-one + NADH + H+ <=> 2,5-Diamino-6-(5-phospho-D-ribitylamino)pyrimidin-4(3H)-one + NAD+ (R09375, EC 1.1.1.302). Catalysed by 2,5-diamino-6-(ribosylamino)-4(3H)-pyrimidinone 5'-phosphate reductase: HS7_07080. Alternatively: 2,5-Diamino-6-(5-phospho-D-ribosylamino)pyrimidin-4(3H)-one + NADPH + H+ <=> 2,5-Diamino-6-(5-phospho-D-ribitylamino)pyrimidin-4(3H)-one + NADP+ (R09376, EC 1.1.1.302). Catalysed by 2,5-diamino-6-(ribosylamino)-4(3H)-pyrimidinone 5'-phosphate reductase: HS7_07080.
3) 2,5-Diamino-6-(5-phospho-D-ribitylamino)pyrimidin-4(3H)-one => 5-Amino-6-(5'-phospho-D-ribitylamino)uracil. Reaction R09377. No gene is listed for this step.
4) 5-Amino-6-(5'-phospho-D-ribitylamino)uracil => 5-Amino-6-(1-D-ribitylamino)uracil. Reaction R07280. No gene is listed for this step.
5) New starting compound: D-Ribulose 5-phosphate => L-3,4-Dihydroxybutan-2-one 4-phosphate. D-Ribulose 5-phosphate <=> L-3,4-Dihydroxybutan-2-one 4-phosphate + Formate (R07281, EC 4.1.99.12). Catalysed by 3,4-dihydroxy 2-butanone 4-phosphate synthase: HS7_02890.
6) 5-Amino-6-(1-D-ribitylamino)uracil + L-3,4-Dihydroxybutan-2-one 4-phosphate => 6,7-Dimethyl-8-(D-ribityl)lumazine. 5-Amino-6-(1-D-ribitylamino)uracil + L-3,4-Dihydroxybutan-2-one 4-phosphate <=> 6,7-Dimethyl-8-(D-ribityl)lumazine + 2 H2O + Orthophosphate (R04457, EC 2.5.1.78). Catalysed by 6,7-dimethyl-8-ribityllumazine synthase: HS7_02910.
7) 6,7-Dimethyl-8-(D-ribityl)lumazine => Riboflavin. 2 6,7-Dimethyl-8-(D-ribityl)lumazine <=> Riboflavin + 5-Amino-6-(1-D-ribitylamino)uracil (R00066, EC 2.5.1.9). Catalysed by riboflavin synthase: HS7_02900.
8) Riboflavin => FMN. Reaction R00549. No gene is listed for this step.
9) FMN => FAD. Reaction R00161. No gene is listed for this step.

[Thiamine biosynthesis, archaea, AIR (+ NAD+) => TMP/TPP (module M00896, partly present)]
1) Glycine + NAD+ => ADP-5-ethyl-4-methylthiazole-2-carboxylate. NAD+ + Glycine + Hydrogen sulfide <=> Nicotinamide + ADP-5-ethyl-4-methylthiazole-2-carboxylate + 3 H2O (R12026, EC 2.4.2.59). Catalysed by sulfide-dependent adenosine diphosphate thiazole synthase: HS7_05390.
2) ADP-5-ethyl-4-methylthiazole-2-carboxylate => 2-(2-Carboxy-4-methylthiazol-5-yl)ethyl phosphate. Reaction R10711. No gene is listed for this step.
3) New starting compound: Aminoimidazole ribotide => 4-Amino-2-methyl-5-(phosphooxymethyl)pyrimidine. Reaction R03472. No gene is listed for this step.
4) 4-Amino-2-methyl-5-(phosphooxymethyl)pyrimidine => 4-Amino-5-hydroxymethyl-2-methylpyrimidine diphosphate. ATP + 4-Amino-2-methyl-5-(phosphooxymethyl)pyrimidine <=> ADP + 4-Amino-5-hydroxymethyl-2-methylpyrimidine diphosphate (R04509, EC 2.7.4.7). Catalysed by hydroxymethylpyrimidine kinase / phosphomethylpyrimidine kinase / thiamine-phosphate diphosphorylase: HS7_16620.
5) 4-Amino-5-hydroxymethyl-2-methylpyrimidine diphosphate + 2-(2-Carboxy-4-methylthiazol-5-yl)ethyl phosphate => Thiamin monophosphate. 4-Amino-5-hydroxymethyl-2-methylpyrimidine diphosphate + 2-(2-Carboxy-4-methylthiazol-5-yl)ethyl phosphate <=> Thiamin monophosphate + Diphosphate + CO2 (R10712, EC 2.5.1.3). Catalysed by hydroxymethylpyrimidine kinase / phosphomethylpyrimidine kinase / thiamine-phosphate diphosphorylase: HS7_16620; thiamine-phosphate diphosphorylase: HS7_00190.
6) Thiamin monophosphate => Thiamin diphosphate. ATP + Thiamin monophosphate <=> ADP + Thiamin diphosphate (R00617, EC 2.7.4.16). Catalysed by thiamine-monophosphate kinase: HS7_07100.

[Adenine ribonucleotide biosynthesis, IMP => ADP,ATP (module M00049, partly present)]
1) IMP => N6-(1,2-Dicarboxyethyl)-AMP. Reaction R01135. No gene is listed for this step.
2) N6-(1,2-Dicarboxyethyl)-AMP => AMP. N6-(1,2-Dicarboxyethyl)-AMP <=> Fumarate + AMP (R01083, EC 4.3.2.2). Catalysed by adenylosuccinate lyase: HS7_07590.
3) AMP => ADP. ATP + AMP <=> 2 ADP (R00127, EC 2.7.4.3). Catalysed by adenylate kinase: HS7_10090; adenylate kinase: HS7_18680.
4) ADP => ATP. ATP + NDP <=> ADP + Nucleoside triphosphate (R00331, EC 2.7.4.6). Catalysed by nucleoside-diphosphate kinase: HS7_06790.

[Lipoic acid biosynthesis, plants and bacteria, octanoyl-ACP => dihydrolipoyl-E2/H (module M00881, partly present)]
1) Octanoyl-[acp] => [Lipoyl-carrier protein E2]-N6-octanoyl-L-lysine. Reaction R12427. No gene is listed for this step.
2) [Lipoyl-carrier protein E2]-N6-octanoyl-L-lysine => Enzyme N6-(dihydrolipoyl)lysine. [Lipoyl-carrier protein E2]-N6-octanoyl-L-lysine + [Fe-S] cluster scaffold protein carrying a [4Fe-4S]2+ cluster + 2 S-Adenosyl-L-methionine + 2 Reduced [2Fe-2S] ferredoxin + 8 H+ <=> Enzyme N6-(dihydrolipoyl)lysine + [Fe-S] cluster scaffold protein + 2 Hydrogen sulfide + 4 Fe2+ + 2 L-Methionine + 2 5'-Deoxyadenosine + 2 Oxidized [2Fe-2S] ferredoxin (R12423, EC 2.8.1.8). Catalysed by lipoyl synthase: lipA (HS7_05530).
3) From the substrate of step 1: Octanoyl-[acp] => [Glycine cleavage system H]-N6-octanoyl-L-lysine. Reaction R12428. No gene is listed for this step.
4) [Glycine cleavage system H]-N6-octanoyl-L-lysine => Dihydrolipoylprotein. [Glycine cleavage system H]-N6-octanoyl-L-lysine + [Fe-S] cluster scaffold protein carrying a [4Fe-4S]2+ cluster + 2 S-Adenosyl-L-methionine + 2 Reduced [2Fe-2S] ferredoxin + 8 H+ <=> Dihydrolipoylprotein + [Fe-S] cluster scaffold protein + 2 Hydrogen sulfide + 4 Fe2+ + 2 L-Methionine + 2 5'-Deoxyadenosine + 2 Oxidized [2Fe-2S] ferredoxin (R12424, EC 2.8.1.8). Catalysed by lipoyl synthase: lipA.

[Further reactions]
  Sirohydrochlorin => Cobalt-sirohydrochlorin. Sirohydrochlorin + Cobalt ion <=> Cobalt-sirohydrochlorin + 2 H+ (R05807, EC 4.99.1.3). Catalysed by sirohydrochlorin cobaltochelatase: HS7_06880.
  Cobyrinate => Cob(II)yrinate a,c diamide. Cobyrinate + 2 L-Glutamine + 2 ATP + 2 H2O <=> Cob(II)yrinate a,c diamide + 2 L-Glutamate + 2 ADP + 2 Orthophosphate (R05815, EC 6.3.5.11). Catalysed by cobyrinic acid a,c-diamide synthase: HS7_02940.
  Hydrogenobyrinate => Hydrogenobyrinate a,c diamide. Hydrogenobyrinate + 2 L-Glutamine + 2 ATP + 2 H2O <=> Hydrogenobyrinate a,c diamide + 2 Orthophosphate + 2 L-Glutamate + 2 ADP (R05224, EC 6.3.5.9). Catalysed by cobyrinic acid a,c-diamide synthase: HS7_02940.
  L-Glutamate => L-Glutamyl-tRNA(Glu). tRNA(Glu) + L-Glutamate + ATP <=> L-Glutamyl-tRNA(Glu) + Diphosphate + AMP (R05578, EC 6.1.1.17). Catalysed by glutamyl-tRNA synthetase: HS7_08870.
  3-Ketoglutaryl-[acp] methyl ester => 3-Hydroxyglutaryl-[acp] methyl ester. 3-Ketoglutaryl-[acp] methyl ester + NADPH + H+ <=> 3-Hydroxyglutaryl-[acp] methyl ester + NADP+ (R10116, EC 1.1.1.100). Catalysed by 3-oxoacyl-[acyl-carrier protein] reductase: fabG_1 (HS7_00880), HS7_04330, HS7_07270, HS7_11210, fabG_3 (HS7_17630).
  3-Ketopimeloyl-[acp] methyl ester => 3-Hydroxypimeloyl-[acp] methyl ester. 3-Ketopimeloyl-[acp] methyl ester + NADPH + H+ <=> 3-Hydroxypimeloyl-[acp] methyl ester + NADP+ (R10120, EC 1.1.1.100). Catalysed by 3-oxoacyl-[acyl-carrier protein] reductase: fabG_1, HS7_04330, HS7_07270, HS7_11210, fabG_3.
  4-Hydroxybenzoate + all-trans-Polyprenyl diphosphate => 4-Hydroxy-3-polyprenylbenzoate. all-trans-Polyprenyl diphosphate + 4-Hydroxybenzoate <=> 4-Hydroxy-3-polyprenylbenzoate + Diphosphate (R05000, EC 2.5.1.39). Catalysed by 4-hydroxybenzoate polyprenyltransferase: ubiA (HS7_00740).
  4-Hydroxy-3-polyprenylbenzoate => 2-Polyprenylphenol. 2-Polyprenylphenol + CO2 <=> 4-Hydroxy-3-polyprenylbenzoate (R04985, EC 4.1.1.98). Catalysed by 4-hydroxy-3-polyprenylbenzoate decarboxylase: HS7_18940; flavin prenyltransferase: HS7_05400.
  Cob(II)yrinate a,c diamide => Adenosyl cobyrinate a,c diamide. 2 ATP + 2 Cob(II)yrinate a,c diamide + [Reduced NADPH---hemoprotein reductase] <=> 2 Triphosphate + 2 Adenosyl cobyrinate a,c diamide + [Oxidized NADPH---hemoprotein reductase] (R12184, EC 2.5.1.17). Catalysed by cob(I)alamin adenosyltransferase: HS7_18360.
  Adenosyl cobyrinate a,c diamide => Adenosyl cobyrinate hexaamide. Adenosyl cobyrinate a,c diamide + 4 L-Glutamine + 4 ATP + 4 H2O <=> Adenosyl cobyrinate hexaamide + 4 L-Glutamate + 4 Orthophosphate + 4 ADP (R05225, EC 6.3.5.10). Catalysed by adenosylcobyric acid synthase: HS7_00960.
  Deamino-NAD+ => NAD+. ATP + Deamino-NAD+ + Ammonia <=> AMP + Diphosphate + NAD+ (R00189, EC 6.3.1.5). Catalysed by NAD+ synthase: HS7_21110.
  D-Mannose 1-phosphate => GDP-mannose. GTP + D-Mannose 1-phosphate <=> Diphosphate + GDP-mannose (R00885, EC 2.7.7.13). Catalysed by mannose-1-phosphate guanylyltransferase: HS7_07840.
  beta-D-Glucuronoside => D-Glucuronate. H2O + beta-D-Glucuronoside <=> D-Glucuronate + Alcohol (R01478, EC 3.2.1.31). Catalysed by beta-glucuronidase: HS7_14610.
  D-4'-Phosphopantothenate => (R)-4'-Phosphopantothenoyl-L-cysteine. CTP + D-4'-Phosphopantothenate + L-Cysteine <=> CMP + Diphosphate + (R)-4'-Phosphopantothenoyl-L-cysteine (R04231, EC 6.3.2.5). Catalysed by phosphopantothenoylcysteine decarboxylase / phosphopantothenate---cysteine ligase: HS7_20900.
  (R)-4'-Phosphopantothenoyl-L-cysteine => Pantetheine 4'-phosphate. (R)-4'-Phosphopantothenoyl-L-cysteine <=> Pantetheine 4'-phosphate + CO2 (R03269, EC 4.1.1.36). Catalysed by phosphopantothenoylcysteine decarboxylase / phosphopantothenate---cysteine ligase: HS7_20900.
  3-Aminopropanal => beta-Alanine. 3-Aminopropanal + NAD+ + H2O <=> beta-Alanine + NADH + H+ (R00904, EC 1.2.1.3). Catalysed by aldehyde dehydrogenase (NAD+): HS7_10320.
  Tetrahydrofolate => 5,10-Methylenetetrahydrofolate. 5,10-Methylenetetrahydrofolate + Glycine + H2O <=> Tetrahydrofolate + L-Serine (R00945, EC 2.1.2.1). Catalysed by glycine hydroxymethyltransferase: HS7_19210.
  D-Ribose 5-phosphate + D-Glyceraldehyde 3-phosphate + L-Glutamine => Pyridoxal phosphate. D-Ribose 5-phosphate + D-Glyceraldehyde 3-phosphate + L-Glutamine <=> Pyridoxal phosphate + L-Glutamate + 3 H2O + Orthophosphate (R10089, EC 4.3.3.6). Catalysed by pyridoxal 5'-phosphate synthase pdxS subunit: HS7_08490; pyridoxal 5'-phosphate synthase pdxT subunit: HS7_08480.
  Heme => Heme O. Heme + H2O + trans,trans-Farnesyl diphosphate <=> Heme O + Diphosphate (R07411, EC 2.5.1.141). Catalysed by heme o synthase: HS7_05740.
  GTP => 7,8-Dihydroneopterin 3'-triphosphate. GTP + H2O <=> 7,8-Dihydroneopterin 3'-triphosphate + Formate (R00424, EC 3.5.4.16). Catalysed by GTP cyclohydrolase IA: HS7_18790.
  4-Methyl-5-(2-phosphooxyethyl)thiazole + 4-Amino-5-hydroxymethyl-2-methylpyrimidine diphosphate => Thiamin monophosphate. 4-Amino-5-hydroxymethyl-2-methylpyrimidine diphosphate + 4-Methyl-5-(2-phosphooxyethyl)thiazole <=> Diphosphate + Thiamin monophosphate (R03223, EC 2.5.1.3). Catalysed by hydroxymethylpyrimidine kinase / phosphomethylpyrimidine kinase / thiamine-phosphate diphosphorylase: HS7_16620; thiamine-phosphate diphosphorylase: HS7_00190.
  NAD+ => NADP+. ATP + NAD+ <=> ADP + NADP+ (R00104, EC 2.7.1.23). Catalysed by NAD+ kinase: HS7_09770.
  Thiamine => 5-(2-Hydroxyethyl)-4-methylthiazole + 4-Amino-5-hydroxymethyl-2-methylpyrimidine. Thiamine + H2O <=> 4-Amino-5-hydroxymethyl-2-methylpyrimidine + 5-(2-Hydroxyethyl)-4-methylthiazole + H+ (R02133, EC 3.5.99.2). Catalysed by thiaminase (transcriptional activator TenA): HS7_00820.
  4-Amino-5-hydroxymethyl-2-methylpyrimidine => 4-Amino-2-methyl-5-(phosphooxymethyl)pyrimidine. ATP + 4-Amino-5-hydroxymethyl-2-methylpyrimidine <=> ADP + 4-Amino-2-methyl-5-(phosphooxymethyl)pyrimidine (R03471, EC 2.7.1.49). Catalysed by hydroxymethylpyrimidine kinase / phosphomethylpyrimidine kinase / thiamine-phosphate diphosphorylase: HS7_16620.
  Enzyme N6-(dihydrolipoyl)lysine <=> Enzyme N6-(lipoyl)lysine. Enzyme N6-(dihydrolipoyl)lysine + NAD+ <=> Enzyme N6-(lipoyl)lysine + NADH + H+ (R07618, EC 1.8.1.4). Catalysed by dihydrolipoyl dehydrogenase: HS7_00440, HS7_09160, HS7_16080, HS7_16140.
  L-Methionine => S-Adenosyl-L-methionine. Orthophosphate + Diphosphate + S-Adenosyl-L-methionine <=> ATP + L-Methionine + H2O (R00177, EC 2.5.1.6). Catalysed by S-adenosylmethionine synthetase: HS7_20100.
  Nicotinate => Nicotinate D-ribonucleotide. Nicotinate D-ribonucleotide + Diphosphate + ADP + Orthophosphate <=> Nicotinate + 5-Phospho-alpha-D-ribose 1-diphosphate + ATP + H2O + H+ (R01724, EC 6.3.4.21). Catalysed by nicotinate phosphoribosyltransferase: HS7_21000.
  Cob(I)alamin => Cobamide coenzyme. ATP + Cob(I)alamin <=> Triphosphate + Cobamide coenzyme (R01492, EC 2.5.1.17). Catalysed by cob(I)alamin adenosyltransferase: HS7_18360.
  Octanoic acid => [Lipoyl-carrier protein E2]-N6-octanoyl-L-lysine. ATP + Octanoic acid + Lipoyl-carrier protein E2 <=> [Lipoyl-carrier protein E2]-N6-octanoyl-L-lysine + AMP + Diphosphate (R12429, EC 6.3.1.20). Catalysed by lipoate---protein ligase: HS7_01220, HS7_05540, HS7_05550.

[Modules complete in this genome]
  De novo pyrimidine biosynthesis, glutamine (+ PRPP) => UMP (M00051)
  Pyrimidine ribonucleotide biosynthesis, UMP => UDP/UTP,CDP/CTP (M00052)
  Molybdenum cofactor biosynthesis, GTP => molybdenum cofactor (M00880)
  Pyridoxal phosphate biosynthesis, R5P + glyceraldehyde-3P + glutamine => pyridoxal-P (M00916)
